Glycine, serine, alanine, and threonine metabolism in Aggregatibacter aphrophilus ATCC 33389
Subsystem of AGORA2 Aggregatibacter aphrophilus ATCC 33389, a genome-scale metabolic model of Aggregatibacter aphrophilus ATCC 33389, version 2.01. It holds 18 reactions and 27 genes.

1. O3-acetyl-L-serine:pyrazole 1-(2-amino-2-carboxyethyl)transferase
   O-Acetyl-L-serine + Pyrazole <-> Acetate + beta-Pyrazol-1-ylalanine + H+  (cytosol)
   Genes: kdsA

2. aspartate kinase, irreversible
   L-aspartate + ATP -> 4-Phospho-L-aspartate + ADP  (cytosol)
   Genes: ATCC33389_RS07080 or ATCC33389_RS04525

3. aspartate-semialdehyde dehydrogenase, EC 1.2.1.11
   L-Aspartate 4-semialdehyde + NADP+ + phosphate <-> 4-Phospho-L-aspartate + H+ + NADPH  (cytosol)
   Genes: (EL144_RS07495 or ATCC33389_RS00705 or ATCC33389_RS01475 or asd) or (EL144_RS07495 or ATCC33389_RS00705 or ATCC33389_RS01475 or asd)
   MetaNetX MNXR832

4. choline dehydrogenase, EC 1.1.1.-, 1.1.1.1
   Choline + NAD+ -> betaine aldehyde + H+ + NADH  (cytosol)
   Genes: EL144_RS09005 or ATCC33389_RS04945
   Rhea 33054; KEGG R08557; MetaNetX MNXR96697

5. glycine cleavage complex, EC 2.1.2.10
   S-Aminomethyldihydrolipoylprotein + 5,6,7,8-Tetrahydrofolate -> Dihydrolipolprotein + 5,10-Methylenetetrahydrofolate + Ammonium  (cytosol)
   Genes: ATCC33389_RS09095 or purN
   MetaNetX MNXR82977

6. glycine-cleavage complex, EC 1.8.1.4
   Dihydrolipolprotein + NAD+ -> H+ + Lipoylprotein + NADH  (cytosol)
   Genes: ATCC33389_RS01270
   MetaNetX MNXR2572

7. Glycine Hydroxymethyltransferase, Reversible, EC 2.1.2.1
   L-serine + 5,6,7,8-Tetrahydrofolate <-> Glycine + H2O + 5,10-Methylenetetrahydrofolate  (cytosol)
   Genes: glyA or ATCC33389_RS04890
   Rhea 15484; KEGG R00945; MetaNetX MNXR100142

8. glycerate dehydrogenase, EC 1.1.1.29
   H+ + 3-hydroxypyruvate + NADH <-> D-glycerate + NAD+  (cytosol)
   Genes: ATCC33389_RS01295 or EL144_RS07310 or ATCC33389_RS01295
   MetaNetX MNXR2769

9. Glycerate dehydrogenase (NADP), EC 1.1.1.79, 1.1.1.81
   H+ + 3-hydroxypyruvate + NADPH <-> D-glycerate + NADP+  (cytosol)
   Genes: ATCC33389_RS01295 or ATCC33389_RS01295
   MetaNetX MNXR3016

10. homoserine dehydrogenase (NADH), EC 1.1.1.3
   L-homoserine + NAD+ <-> L-Aspartate 4-semialdehyde + H+ + NADH  (cytosol)
   Genes: ATCC33389_RS07080 or ATCC33389_RS07080
   MetaNetX MNXR3044

11. homoserine dehydrogenase (NADPH), EC 1.1.1.3
   L-homoserine + NADP+ <-> L-Aspartate 4-semialdehyde + H+ + NADPH  (cytosol)
   Genes: ATCC33389_RS07080 or ATCC33389_RS07080
   MetaNetX MNXR3045

12. homoserine kinase, EC 2.7.1.39
   ATP + L-homoserine -> ADP + H+ + O-phosphonato-L-homoserine(2-)  (cytosol)
   Genes: ATCC33389_RS07085 or thrB
   Rhea 13988; KEGG R01771; MetaNetX MNXR100737

13. Threonine Synthase, EC 4.2.3.1
   H2O + O-phosphonato-L-homoserine(2-) -> phosphate + L-threonine  (cytosol)
   Genes: ATCC33389_RS07095 or thrC
   KEGG R01466; MetaNetX MNXR104846

14. L-Threonine Deaminase, EC 4.3.1.19
   L-threonine -> 2-Oxobutanoate + Ammonium  (cytosol)
   Genes: ATCC33389_RS00900
   KEGG R00996; MetaNetX MNXR104714

15. O-carbamoyl-L-serine ammonia-lyase (decarboxylating; pyruvate-forming)
   H2O + H+ + O-Carbamoyl-L-serine <-> CO2 + 2 Ammonium + Pyruvate  (cytosol)
   Genes: EL144_RS04925

16. 3-Phospho-D-glycerateNAD+ 2-oxidoreductase, EC 1.1.1.95
   3-Phospho-D-glycerate + NAD+ <-> 3-phosphonatooxypyruvate(3-) + H+ + NADH  (cytosol)
   Genes: ATCC33389_RS10360 or serA
   MetaNetX MNXR4184

17. Phosphoserine Transaminase, EC 2.6.1.52
   3-phosphonatooxypyruvate(3-) + L-glutamate -> 2-Oxoglutarate + O-Phospho-L-serine  (cytosol)
   Genes: ATCC33389_RS05195
   Rhea 14332; KEGG R04173; MetaNetX MNXR103225

18. Phosphoserine Phosphatase (L-Serine), EC 3.1.3.3
   H2O + O-Phospho-L-serine -> phosphate + L-serine  (cytosol)
   Genes: ATCC33389_RS10290 or serB
   Rhea 21211; KEGG R00582; MetaNetX MNXR103260

Genes: kdsA, EL144_RS07495, ATCC33389_RS00705, ATCC33389_RS01475, asd, ATCC33389_RS07080, ATCC33389_RS04525, EL144_RS09005, ATCC33389_RS04945, ATCC33389_RS09095, purN, ATCC33389_RS01270, glyA, ATCC33389_RS04890, ATCC33389_RS01295, EL144_RS07310, ATCC33389_RS07085, thrB, EL144_RS04925, ATCC33389_RS10360, serA, ATCC33389_RS05195, ATCC33389_RS10290, serB, ATCC33389_RS00900, ATCC33389_RS07095, thrC